stearate biosynthesis II (bacteria and plants) in Acutalibacter muris
Subsystem of KB18 (AGStecher/OMM12-Resource), a genome-scale metabolic model of Acutalibacter muris. It holds 96 reactions and 6 genes.

reaction | equation | compartment | EC | gene rule | PMID
Butanoate:CoA ligase (AMP-forming) | ATP + CoA + Butyrate => H+ + AMP + PPi + Butyryl-CoA | cytosol | 6.2.1.2, 6.2.1.3 | QQR29184_1 | -
Palmitate:CoA ligase (AMP-forming) | ATP + CoA + Palmitate => H+ + AMP + PPi + Palmitoyl-CoA | cytosol | 6.2.1.2, 6.2.1.3 | QQR29184_1 | -
FACOAL140(ISO) | ATP + CoA + fa1 => AMP + PPi + fa1coa | cytosol | 6.2.1.2, 6.2.1.3 | QQR29184_1 | -
FACOAL150(anteiso) | ATP + CoA + fa4 => AMP + PPi + fa4coa | cytosol | 6.2.1.2, 6.2.1.3 | QQR29184_1 | -
FACOAL150(ISO) | ATP + CoA + fa3 => AMP + PPi + fa3coa | cytosol | 6.2.1.2, 6.2.1.3 | QQR29184_1 | -
FACOAL160(ISO) | ATP + CoA + fa6 => AMP + PPi + fa6coa | cytosol | 6.2.1.2, 6.2.1.3 | QQR29184_1 | -
FACOAL170(anteiso) | ATP + CoA + fa12 => AMP + PPi + fa12coa | cytosol | 6.2.1.2, 6.2.1.3 | QQR29184_1 | -
FACOAL170(ISO) | ATP + CoA + fa11 => AMP + PPi + fa11coa | cytosol | 6.2.1.2, 6.2.1.3 | QQR29184_1 | -
Dodecanoyl-[acyl-carrier protein]:malonyl-CoA C-acyltransferase(decarboxylating, oxoacyl- and enoyl-reducing) | H+ + NADH + (2E)-Dodecenoyl-[acp] => NAD + Dodecanoyl-ACP | cytosol | 1.3.1.9 | QQR28500_1 or QQR29184_1 | -
dodecanoyl-[acyl-carrier-protein]:malonyl-[acyl-carrier-protein] C-acyltransferase (decarboxylating) | H+ + Dodecanoyl-ACP + Malonyl-acyl-carrierprotein- => CO2 + 3-oxotetradecanoyl-acp + ACP | cytosol | 2.3.1.179, 2.3.1.41 | QQR28498_1 or QQR28501_1 or QQR29184_1 | -
(3R)-3-Hydroxytetradecanoyl-[acyl-carrier-protein]:NADP+ oxidoreductase | NADP + HMA <=> H+ + NADPH + 3-oxotetradecanoyl-acp | cytosol | 2.3.1.86 | QQR29184_1 or QQR32060_1 | -
Dodecanoyl-[acyl-carrier-protein] hydrolase | H2O + Dodecanoyl-ACP => H+ + ACP + ddca | cytosol | 3.1.2.21 | QQR30968_1 | -
acyl-coenzyme A ligase | ATP + CoA + ddca => H+ + AMP + PPi + Lauroyl-CoA | cytosol | 6.2.1.2, 6.2.1.3 | QQR29184_1 | -
(3R)-3-Hydroxybutanoyl-[acyl-carrier-protein] hydro-lyase | (R)-3-Hydroxybutanoyl-[acyl-carrier protein] => H2O + But-2-enoyl-[acyl-carrier protein] | cytosol | 4.2.1.59, 4.2.1.58, 4.2.1.60, 4.2.1.61 | - | -
Butyryl-[acyl-carrier protein]:malonyl-CoA C-acyltransferase(decarboxylating, oxoacyl- and enoyl-reducing) | H+ + NADH + But-2-enoyl-[acyl-carrier protein] => NAD + Butyryl-ACP | cytosol | 1.3.1.9 | QQR28500_1 or QQR29184_1 | -
butyryl-[acyl-carrier protein]:malonyl-[acyl-carrier-protein] C-acyltransferase (decarboxylating) | H+ + Butyryl-ACP + Malonyl-acyl-carrierprotein- => CO2 + 3-Oxohexanoyl-[acp] + ACP | cytosol | 2.3.1.179, 2.3.1.41 | QQR28498_1 or QQR28501_1 or QQR29184_1 | -
(3R)-3-Hydroxyhexanoyl-[acyl-carrier-protein]:NADP+ oxidoreductase | NADP + D-3-Hydroxyhexanoyl-[acp] <=> H+ + NADPH + 3-Oxohexanoyl-[acp] | cytosol | 2.3.1.86 | QQR29184_1 or QQR32060_1 | -
3-hydroxyacyl-[acyl-carrier-protein] dehydratase (n-C4:0) | (R)-3-Hydroxyacyl-[acyl-carrier protein] <=> H2O + But-2-enoyl-[acyl-carrier protein] | cytosol | 4.2.1.59, 4.2.1.58, 4.2.1.60, 4.2.1.61 | - | -
(3R)-3-Hydroxybutanoyl-[acyl-carrier-protein] hydro-lyase | D-3-Hydroxyhexanoyl-[acp] <=> H2O + (2E)-Hexenoyl-[acp] | cytosol | 2.3.1.86 | QQR29184_1 | -
Hexanoyl-[acyl-carrier protein]:malonyl-CoA C-acyltransferase(decarboxylating, oxoacyl- and enoyl-reducing) | H+ + NADH + (2E)-Hexenoyl-[acp] => NAD + Hexanoyl-ACP | cytosol | 1.3.1.9 | QQR28500_1 or QQR29184_1 | -
hexanoyl-[acyl-carrier protein]:malonyl-[acyl-carrier-protein] C-acyltransferase (decarboxylating) | H+ + Hexanoyl-ACP + Malonyl-acyl-carrierprotein- => CO2 + 3-oxooctanoyl-acp + ACP | cytosol | 2.3.1.179, 2.3.1.41 | QQR28498_1 or QQR28501_1 or QQR29184_1 | -
(3R)-3-Hydroxyoctanoyl-[acyl-carrier-protein]:NADP+ oxidoreductase | NADP + (R)-3-Hydroxyoctanoyl-[acyl-carrier protein] <=> H+ + NADPH + 3-oxooctanoyl-acp | cytosol | 2.3.1.86 | QQR29184_1 or QQR32060_1 | -
(3R)-3-Hydroxypalmitoyl-[acyl-carrier-protein] hydro-lyase | R-3-hydroxypalmitoyl-acyl-carrierprotein- <=> H2O + (2E)-Hexadecenoyl-[acp] | cytosol | 2.3.1.86 | QQR29184_1 | -
Hexadecanoyl-[acyl-carrier protein]:malonyl-CoA C-acyltransferase(decarboxylating, oxoacyl- and enoyl-reducing) | H+ + NADH + (2E)-Hexadecenoyl-[acp] => NAD + hexadecanoyl-acp | cytosol | 1.3.1.9 | QQR28500_1 or QQR29184_1 | -
trans hexadecenoyl-[acp] reductase | H+ + NADH + (2E)-Hexadecenoyl-[acp] => NAD + Palmitoyl-ACP | cytosol | 1.3.1.9 | QQR28500_1 | -
3-oxoacyl-[acyl-carrier-protein] synthase (n-C18:0) | H+ + Malonyl-acyl-carrierprotein- + Palmitoyl-ACP => CO2 + ACP + 3-Oxooctadecanoyl-[acyl-carrier protein] | cytosol | 2.3.1.179, 2.3.1.41 | QQR28498_1 | -
3-oxoacyl-[acyl-carrier-protein] reductase (n-C18:0) | H+ + NADPH + 3-Oxooctadecanoyl-[acyl-carrier protein] <=> NADP + R-3-Hydroxyoctadecanoyl-acyl-carrierprotein- | cytosol | 1.1.1.100 | QQR32060_1 | -
3-hydroxyacyl-[acyl-carrier-protein] dehydratase (n-C18:0) | R-3-Hydroxyoctadecanoyl-acyl-carrierprotein- => H2O + trans-octadec-2-enoyl-[acyl-carrier protein] | cytosol | 4.2.1.59, 4.2.1.58, 4.2.1.60, 4.2.1.61 | - | -
(3R)-3-Hydroxybutanoyl-[acyl-carrier-protein] hydro-lyase | (R)-3-Hydroxyoctanoyl-[acyl-carrier protein] => H2O + (2E)-Octenoyl-[acp] | cytosol | 2.3.1.86 | QQR29184_1 | -
Octanoyl-[acyl-carrier protein]:malonyl-CoA C-acyltransferase(decarboxylating, oxoacyl- and enoyl-reducing) | H+ + NADH + (2E)-Octenoyl-[acp] => NAD + Octanoyl-ACP | cytosol | 1.3.1.9 | QQR28500_1 or QQR29184_1 | -
Octanoyl-[acyl-carrier protein]:malonyl-[acyl-carrier-protein] C-acyltransferase (decarboxylating) | H+ + Octanoyl-ACP + Malonyl-acyl-carrierprotein- => CO2 + 3-oxodecanoyl-acp + ACP | cytosol | 2.3.1.179, 2.3.1.41 | QQR28498_1 or QQR28501_1 or QQR29184_1 | -
(3R)-3-Hydroxydecanoyl-[acyl-carrier-protein]:NADP+ oxidoreductase | H+ + NADPH + 3-oxodecanoyl-acp => NADP + (R)-3-Hydroxydecanoyl-[acyl-carrier protein] | cytosol | 2.3.1.86 | QQR29184_1 or QQR32060_1 | -
(3R)-3-Hydroxybutanoyl-[acyl-carrier-protein] hydro-lyase | (R)-3-Hydroxydecanoyl-[acyl-carrier protein] <=> H2O + (2E)-Decenoyl-[acp] | cytosol | 2.3.1.86 | QQR29184_1 | -
Decanoyl-[acyl-carrier protein]:malonyl-CoA C-acyltransferase(decarboxylating, oxoacyl- and enoyl-reducing) | H+ + NADH + (2E)-Decenoyl-[acp] => NAD + Decanoyl-ACP | cytosol | 1.3.1.9 | QQR28500_1 or QQR29184_1 | -
Decanoyl-[acyl-carrier protein]:malonyl-[acyl-carrier-protein] C-acyltransferase (decarboxylating) | H+ + Decanoyl-ACP + Malonyl-acyl-carrierprotein- => CO2 + 3-oxododecanoyl-acp + ACP | cytosol | 2.3.1.179, 2.3.1.41 | QQR28498_1 or QQR28501_1 or QQR29184_1 | -
(3R)-3-Hydroxydodecanoyl-[acyl-carrier-protein]:NADP+ oxidoreductase | NADP + D-3-Hydroxydodecanoyl-[acp] <=> H+ + NADPH + 3-oxododecanoyl-acp | cytosol | 2.3.1.86 | QQR29184_1 or QQR32060_1 | -
fatty-acyl-ACP hydrolase | H2O + Decanoyl-ACP => H+ + ACP + Decanoate | cytosol | 3.1.2.14 | - | -
fatty-acid--CoA ligase (decanoate), peroxisomal | ATP + CoA + Decanoate => H+ + AMP + PPi + Decanoyl-CoA | cytosol | 6.2.1.2, 6.2.1.3 | QQR29184_1 | -
fatty-acyl-ACP hydrolase | H2O + Octanoyl-ACP => H+ + ACP + octanoate | cytosol | 3.1.2.14 | - | -
octanoyl-CoA ligase | ATP + CoA + octanoate => H+ + AMP + PPi + Octanoyl-CoA | cytosol | 6.2.1.2, 6.2.1.3 | QQR29184_1 | -
(3R)-3-Hydroxypalmitoyl-[acyl-carrier-protein] hydro-lyase | HMA <=> H2O + (2E)-Tetradecenoyl-[acp] | cytosol | 2.3.1.86 | QQR29184_1 | -
Tetradecanoyl-[acyl-carrier protein]:malonyl-CoA C-acyltransferase(decarboxylating, oxoacyl- and enoyl-reducing) | H+ + NADH + (2E)-Tetradecenoyl-[acp] => NAD + Myristoyl-ACP | cytosol | 1.3.1.9 | QQR28500_1 or QQR29184_1 | -
Tetradecanoyl-[acyl-carrier protein]:malonyl-[acyl-carrier-protein] C-acyltransferase (decarboxylating) | H+ + Myristoyl-ACP + Malonyl-acyl-carrierprotein- => CO2 + 3-oxohexadecanoyl-acp + ACP | cytosol | 2.3.1.179, 2.3.1.41 | QQR28498_1 or QQR28501_1 or QQR29184_1 | -
(3R)-3-Hydroxypalmitoyl-[acyl-carrier-protein]:NADP+ oxidoreductase | NADP + R-3-hydroxypalmitoyl-acyl-carrierprotein- <=> H+ + NADPH + 3-oxohexadecanoyl-acp | cytosol | 2.3.1.86 | QQR29184_1 or QQR32060_1 | -
fatty-acyl-ACP hydrolase | H2O + Myristoyl-ACP => H+ + ACP + Myristic acid | cytosol | 3.1.2.14 | - | -
acyl-coenzyme A ligase | ATP + CoA + Myristic acid => H+ + AMP + PPi + Myristoyl-CoA | cytosol | 6.2.1.2, 6.2.1.3 | QQR29184_1 | -
(3R)-3-Hydroxybutanoyl-[acyl-carrier protein]:NADP+ oxidoreductase | NADP + (R)-3-Hydroxybutanoyl-[acyl-carrier protein] <=> H+ + NADPH + Acetoacetyl-ACP | cytosol | 2.3.1.86 | QQR29184_1 or QQR32060_1 | -
acyl-[acyl-carrier-protein]:NAD+ oxidoreductase | H+ + NADH + trans-2,3-Dehydroacyl-[acyl-carrier protein] => NAD + Acyl-[acyl-carrier protein] | cytosol | 1.3.1.9 | QQR28500_1 | -
(3R)-3-Hydroxypalmitoyl-[acyl-carrier protein] hydro-lyase | R-3-hydroxypalmitoyl-acyl-carrierprotein- <=> H2O + 2-Hexadecenoyl-[acyl-carrier protein] | cytosol | 4.2.1.59, 4.2.1.58, 4.2.1.60, 4.2.1.61 | - | -
rxn07579 | H+ + NADH + (2E)-Octadecenoyl-[acp] => NAD + Stearoyl-[acyl-carrier protein] | cytosol | 1.3.1.9 | QQR28500_1 | -
RXN-9548 | H2O + Stearoyl-[acyl-carrier protein] => H+ + ACP + ocdca | cytosol | 3.1.2.14 | - | -
acyl-coenzyme A ligase | ATP + CoA + ocdca => H+ + AMP + PPi + strcoa | cytosol | 6.2.1.2, 6.2.1.3 | QQR29184_1 | -
3-oxoacyl-[acyl-carrier-protein] synthase (n-C12:1) | H+ + Malonyl-acyl-carrierprotein- + cis-dec-3-enoyl-[acyl-carrier protein] => CO2 + ACP + 3-oxo-cis-dodec-5-enoyl-[acyl-carrier protein] | cytosol | 2.3.1.179, 2.3.1.41 | QQR28498_1 | -
3-oxoacyl-[acyl-carrier-protein] reductase (n-C12:1) | H+ + NADPH + 3-oxo-cis-dodec-5-enoyl-[acyl-carrier protein] <=> NADP + (R)-3-hydroxy-cis-dodec-5-enoyl-[acyl-carrier protein] | cytosol | 1.1.1.100 | QQR32060_1 | -
3-hydroxyacyl-[acyl-carrier-protein] dehydratase (n-C12:1) | (R)-3-hydroxy-cis-dodec-5-enoyl-[acyl-carrier protein] => H2O + trans-3-cis-5-dodecenoyl-[acyl-carrier protein] | cytosol | 4.2.1.59, 4.2.1.58, 4.2.1.60, 4.2.1.61 | - | -
enoyl-[acyl-carrier-protein] reductase (NADH) (n-C12:1) | H+ + NADH + trans-3-cis-5-dodecenoyl-[acyl-carrier protein] <=> NAD + cis-dodec-5-enoyl-[acyl-carrier protein] | cytosol | 1.3.1.9 | QQR28500_1 | -
3-oxoacyl-[acyl-carrier-protein] synthase (n-C14:1) | H+ + Malonyl-acyl-carrierprotein- + cis-dodec-5-enoyl-[acyl-carrier protein] => CO2 + ACP + 3-oxo-cis-myristol-7-eoyl-[acyl-carrier protein] | cytosol | 2.3.1.179, 2.3.1.41 | QQR28498_1 | -
3-oxoacyl-[acyl-carrier-protein] reductase (n-C14:1) | H+ + NADPH + 3-oxo-cis-myristol-7-eoyl-[acyl-carrier protein] <=> NADP + (R)-3-hydroxy-cis-myristol-7-eoyl-[acyl-carrier protein] | cytosol | 1.1.1.100 | QQR32060_1 | -
3-hydroxyacyl-[acyl-carrier-protein] dehydratase (n-C14:1) | (R)-3-hydroxy-cis-myristol-7-eoyl-[acyl-carrier protein] => H2O + trans-3-cis-7-myristoleoyl-[acyl-carrier protein] | cytosol | 4.2.1.59, 4.2.1.58, 4.2.1.60, 4.2.1.61 | - | -
enoyl-[acyl-carrier-protein] reductase (NADH) (n-C14:1) | H+ + NADH + trans-3-cis-7-myristoleoyl-[acyl-carrier protein] <=> NAD + Tetradecenoyl-ACP | cytosol | 1.3.1.9 | QQR28500_1 | -
3-oxoacyl-[acyl-carrier-protein] synthase (n-C16:1) | H+ + Malonyl-acyl-carrierprotein- + Tetradecenoyl-ACP => CO2 + ACP + 3-oxo-cis-palm-9-eoyl-[acyl-carrier protein] | cytosol | 2.3.1.179, 2.3.1.41 | QQR28498_1 | -
3-oxoacyl-[acyl-carrier-protein] reductase (n-C16:1) | H+ + NADPH + 3-oxo-cis-palm-9-eoyl-[acyl-carrier protein] <=> NADP + (R)-3-hydroxy-cis-palm-9-eoyl-[acyl-carrier protein] | cytosol | 1.1.1.100 | QQR32060_1 | -
3-hydroxyacyl-[acyl-carrier-protein] dehydratase (n-C16:1) | (R)-3-hydroxy-cis-palm-9-eoyl-[acyl-carrier protein] => H2O + trans-3-cis-9-palmitoleoyl-[acyl-carrier protein] | cytosol | 4.2.1.59, 4.2.1.58, 4.2.1.60, 4.2.1.61 | - | -
enoyl-[acyl-carrier-protein] reductase (NADH) (n-C16:1) | H+ + NADH + trans-3-cis-9-palmitoleoyl-[acyl-carrier protein] <=> NAD + Hexadecenoyl-ACP | cytosol | 1.3.1.9 | QQR28500_1 | -
3-oxoacyl-[acyl-carrier-protein] synthase (n-C18:1) | H+ + Malonyl-acyl-carrierprotein- + Hexadecenoyl-ACP => CO2 + ACP + 3-oxo-cis-vacc-11-enoyl-[acyl-carrier protein] | cytosol | 2.3.1.179, 2.3.1.41 | QQR28498_1 | -
3-oxoacyl-[acyl-carrier-protein] reductase (n-C18:1) | H+ + NADPH + 3-oxo-cis-vacc-11-enoyl-[acyl-carrier protein] <=> NADP + (R)-3-hydroxy-cis-vacc-11-enoyl-[acyl-carrier protein] | cytosol | 1.1.1.100 | QQR32060_1 | -
3-hydroxyacyl-[acyl-carrier-protein] dehydratase (n-C18:1) | (R)-3-hydroxy-cis-vacc-11-enoyl-[acyl-carrier protein] => H2O + trans-3-cis-11-vacceoyl-[acyl-carrier protein] | cytosol | 4.2.1.59, 4.2.1.58, 4.2.1.60, 4.2.1.61 | - | -
enoyl-[acyl-carrier-protein] reductase (NADH) (n-C18:1) | H+ + NADH + trans-3-cis-11-vacceoyl-[acyl-carrier protein] <=> NAD + Octadecenoyl-ACP | cytosol | 1.3.1.9 | QQR28500_1 | -
fatty-acid-CoA ligase (decanoate transport via vectoral Co-A coupling) | ATP [cytosol] + CoA [cytosol] + H+ [extracellular space] + Decanoate [extracellular space] => 2 H+ [cytosol] + AMP [cytosol] + PPi [cytosol] + Decanoyl-CoA [cytosol] | several | 6.2.1.2, 6.2.1.3 | QQR29184_1 | -
fatty-acid-CoA ligase (dodecanoate transport via vectoral Co-A coupling) | ATP [cytosol] + CoA [cytosol] + H+ [extracellular space] + ddca [extracellular space] => 2 H+ [cytosol] + AMP [cytosol] + PPi [cytosol] + Lauroyl-CoA [cytosol] | several | 6.2.1.2, 6.2.1.3 | QQR29184_1 | -
fatty-acid-CoA ligase (tetradecanoate transport via vectoral Co-A coupling) | ATP [cytosol] + CoA [cytosol] + H+ [extracellular space] + Myristic acid [extracellular space] => 2 H+ [cytosol] + AMP [cytosol] + PPi [cytosol] + Myristoyl-CoA [cytosol] | several | 6.2.1.2, 6.2.1.3 | QQR29184_1 | -
fatty-acid-CoA ligase (tetradecenoate transport via vectoral Co-A coupling) | ATP [cytosol] + CoA [cytosol] + H+ [extracellular space] + tetradecenoate [extracellular space] => H+ [cytosol] + AMP [cytosol] + PPi [cytosol] + Tetradecenoyl-CoA [cytosol] | several | 6.2.1.2, 6.2.1.3 | QQR29184_1 | -
fatty-acid-CoA ligase (hexadecanoate transport via vectoral Co-A coupling) | ATP [cytosol] + CoA [cytosol] + H+ [extracellular space] + Palmitate [extracellular space] => 2 H+ [cytosol] + AMP [cytosol] + PPi [cytosol] + Palmitoyl-CoA [cytosol] | several | 6.2.1.2, 6.2.1.3 | QQR29184_1 | -
fatty-acid-CoA ligase (hexadecenoate transport via vectoral Co-A coupling) | ATP [cytosol] + CoA [cytosol] + H+ [extracellular space] + hexadecenoate [extracellular space] => H+ [cytosol] + AMP [cytosol] + PPi [cytosol] + Hexadecenoyl-CoA [cytosol] | several | 6.2.1.2, 6.2.1.3 | QQR29184_1 | -
fatty-acid-CoA ligase (octadecanoate transport via vectoral Co-A coupling) | ATP [cytosol] + CoA [cytosol] + H+ [extracellular space] + ocdca [extracellular space] => 2 H+ [cytosol] + AMP [cytosol] + PPi [cytosol] + strcoa [cytosol] | several | 6.2.1.2, 6.2.1.3 | QQR29184_1 | -
fatty-acid-CoA ligase (octadecenoate transport via vectoral Co-A coupling) | ATP [cytosol] + CoA [cytosol] + H+ [extracellular space] + octadecenoate [extracellular space] => H+ [cytosol] + AMP [cytosol] + PPi [cytosol] + Octadecenoyl-CoA [cytosol] | several | 6.2.1.2, 6.2.1.3 | QQR29184_1 | -
fatty-acid-CoA ligase (hexanoate transport via vectoral Co-A coupling) | ATP [cytosol] + CoA [cytosol] + H+ [extracellular space] + Hexanoate [extracellular space] => 2 H+ [cytosol] + AMP [cytosol] + PPi [cytosol] + Hexanoyl-CoA [cytosol] | several | 6.2.1.2, 6.2.1.3 | QQR29184_1 | -
fatty-acid-CoA ligase (octanoate transport via vectoral Co-A coupling) | ATP [cytosol] + CoA [cytosol] + H+ [extracellular space] + octanoate [extracellular space] => 2 H+ [cytosol] + AMP [cytosol] + PPi [cytosol] + Octanoyl-CoA [cytosol] | several | 6.2.1.2, 6.2.1.3 | QQR29184_1 | -
fatty-acid--CoA ligase (octadecynoate) | ATP + CoA + octadecynoate => AMP + PPi + Octadecynoyl-CoA | cytosol | 6.2.1.2, 6.2.1.3 | QQR29184_1 | -
fatty-acyl-ACP hydrolase | H2O + Octadecanoyl-ACP => H+ + ACP + ocdca | cytosol | 3.1.2.14 | - | -
fatty-acid--CoA ligase (Iso-C16:1) | ATP + CoA + Fatty acid (Iso-C16:1) <=> H+ + AMP + PPi + Iso-C16:1 CoA | cytosol | 6.2.1.2, 6.2.1.3 | QQR29184_1 | -
fatty-acid--CoA ligase (anteiso-C17:1) | ATP + CoA + Fatty acid (Anteiso-C17:1) <=> H+ + AMP + PPi + Anteiso-C17:1 CoA | cytosol | 6.2.1.2, 6.2.1.3 | QQR29184_1 | -
fatty-acid--CoA ligase (Iso-C17:1) | ATP + CoA + Fatty acid (Iso-C17:1) <=> H+ + AMP + PPi + Iso-C17:1 CoA | cytosol | 6.2.1.2, 6.2.1.3 | QQR29184_1 | -
fatty-acid--CoA ligase (Iso-C14:0) | ATP + CoA + fa1 => AMP + PPi + Iso-C14:0 CoA | cytosol | 6.2.1.2, 6.2.1.3 | QQR29184_1 | -
fatty-acid--CoA ligase (anteiso-C15:0) | ATP + CoA + fa4 => AMP + PPi + Anteiso-C15:0 CoA | cytosol | 6.2.1.2, 6.2.1.3 | QQR29184_1 | -
fatty-acid--CoA ligase (Iso-C15:0) | ATP + CoA + fa3 => AMP + PPi + Iso-C15:0 CoA | cytosol | 6.2.1.2, 6.2.1.3 | QQR29184_1 | -
fatty-acid--CoA ligase (Iso-C16:0) | ATP + CoA + fa6 => AMP + PPi + Iso-C16:0 CoA | cytosol | 6.2.1.2, 6.2.1.3 | QQR29184_1 | -
fatty-acid--CoA ligase (Iso-C17:0) | ATP + CoA + fa11 => AMP + PPi + Iso-C17:0 CoA | cytosol | 6.2.1.2, 6.2.1.3 | QQR29184_1 | -
acyl coa transferase (c18:1(c9)) | ATP + CoA + Oleate => H+ + AMP + PPi + cis-octadec-9-enoyl-coa | cytosol | 6.2.1.2, 6.2.1.3 | QQR29184_1 | -
b-ketoacyl synthetase (Iso-C14:0) | 12 H+ + 8 NADPH + 4 Malonyl-acyl-carrierprotein- + Iso-C6:0 ACP => 4 CO2 + 4 H2O + 8 NADP + 4 ACP + Iso-C14:0 ACP | cytosol | 2.3.1.179, 2.3.1.41 | QQR28498_1 | -
b-ketoacyl synthetase (Iso-C15:0) | 12 H+ + 8 NADPH + 4 Malonyl-acyl-carrierprotein- + Iso-C7:0 ACP => 4 CO2 + 4 H2O + 8 NADP + 4 ACP + iso-C15:0 ACP | cytosol | 2.3.1.179, 2.3.1.41 | QQR28498_1 | -
b-ketoacyl synthetase (C15:0) | 15 H+ + 10 NADPH + 5 Malonyl-acyl-carrierprotein- + Fatty Acid (n-C5:0 ACP) => 5 CO2 + 5 H2O + 10 NADP + 5 ACP + pentadecanoyl-ACP (n-C15:0ACP) | cytosol | 2.3.1.179, 2.3.1.41 | QQR28498_1 | -
b-ketoacyl synthetase (Iso-C16:0) | 15 H+ + 10 NADPH + 5 Malonyl-acyl-carrierprotein- + Iso-C6:0 ACP => 5 CO2 + 5 H2O + 10 NADP + 5 ACP + Iso-C16:0 ACP | cytosol | 2.3.1.179, 2.3.1.41 | QQR28498_1 | -
b-ketoacyl synthetase (C17:0) | 18 H+ + 12 NADPH + 6 Malonyl-acyl-carrierprotein- + Fatty Acid (n-C5:0 ACP) => 6 CO2 + 6 H2O + 12 NADP + 6 ACP + heptadecanoyl-ACP (n-C17:0ACP) | cytosol | 2.3.1.179, 2.3.1.41 | QQR28498_1 | -
MALONYL-ACPDECARBOX-RXN | H+ + Malonyl-acyl-carrierprotein- => CO2 + Acetyl-ACP | cytosol | 2.3.1.179, 2.3.1.41 | QQR28498_1 | -
Acyl-[acyl-carrier-protein]:malonyl-[acyl-carrier-protein] C-acyltransferase (decarboxylating) | H+ + Malonyl-acyl-carrierprotein- + Acetyl-ACP => CO2 + Acetoacetyl-ACP + ACP | cytosol | 2.3.1.179, 2.3.1.41 | QQR28498_1 or QQR28501_1 or QQR29184_1 | -